11172 (SBRG/Pseudomonas_putida_GEMs): Biosynthesis of steroids
Organism: an organism or community that the file does not name
4 reactions and 5 genes.
The model file names no subsystems; reactions are grouped by the subsystem or pathway that their identifiers have in BiGG, VMH, KEGG or MetaCyc, so a group may be only a fragment of its pathway.

reaction | equation | compartment | EC | gene rule | PMID
CMS: 2-C-methyl-D-erythritol 4-phosphate cytidylyltransferase | 2-C-methyl-D-erythritol 4-phosphate + H+ + CTP -> 4-(cytidine 5'-diphospho)-2-C-methyl-D-erythritol + Diphosphate | cytosol | 2.7.7.60 | PP_1614 or 12633_01184 | -
MCS: 2-C-methyl-D-erythritol 2,4-cyclodiphosphate synthase | 2-phospho-4-(cytidine 5'-diphospho)-2-C-methyl-D-erythritol -> 2-C-methyl-D-erythritol 2,4-cyclodiphosphate + CMP | cytosol | 4.6.1.12 | PP_1618 | -
DXS: 1-deoxy-D-xylulose-5-phosphate synthase | Glyceraldehyde 3-phosphate + H+ + Pyruvate -> CO2 + 1-deoxy-D-xylulose 5-phosphate | chloroplast | 2.2.1.7 | 12633_00572 | -
DXRI: 1-deoxy-D-xylulose-5-phosphate reductoisomerase | 1-deoxy-D-xylulose 5-phosphate + H+ + NADPH -> 2-C-methyl-D-erythritol 4-phosphate + NADP+ | chloroplast | 1.1.1.267 | 12633_01168 | -

Genes: PP_1614, 12633_01184, PP_1618, 12633_01168, 12633_00572